One subsystem of Model Exported from COBRA Toolbox (HaijiaoShi/BIM), a genome-scale metabolic model of an organism or community that the file does not name: 3 reactions and 9 genes.
The model file names no subsystems; reactions are grouped by the subsystem or pathway that their identifiers have in BiGG, VMH, KEGG or MetaCyc, so a group may be only a fragment of its pathway.

- pmet_PDHam1hi + 0.42217 prot_APA01_23490? => 2-Hydroxyethyl-ThPP + CO2 in the cytosol. pyruvate:thiamin diphosphate acetaldehydetransferase (decarboxylating) (No1) (EC 1.2.4.1, 2.2.1.6, 4.1.1.1), encoded by RTMO00831 or RTMO00549 or RTMO03630 or RTMO02719 or RTMO00138 or RTMO04026 or RTMO00139 or RTMO02716 or RTMO00832.
- pmet_PDHam1hi + 0.0051247 prot_AOT13_RS05410 => 2-Hydroxyethyl-ThPP + CO2 in the cytosol. pyruvate:thiamin diphosphate acetaldehydetransferase (decarboxylating) (No2) (EC 1.2.4.1, 2.2.1.6, 4.1.1.1), encoded by RTMO00831 or RTMO00549 or RTMO03630 or RTMO02719 or RTMO00138 or RTMO04026 or RTMO00139 or RTMO02716 or RTMO00832.
- pmet_PDHam1hi + 0.0090119 prot_AOT13_RS08300 => 2-Hydroxyethyl-ThPP + CO2 in the cytosol. pyruvate:thiamin diphosphate acetaldehydetransferase (decarboxylating) (No3) (EC 1.2.4.1, 2.2.1.6, 4.1.1.1), encoded by RTMO00831 or RTMO00549 or RTMO03630 or RTMO02719 or RTMO00138 or RTMO04026 or RTMO00139 or RTMO02716 or RTMO00832.

Genes: RTMO00831, RTMO00549, RTMO03630, RTMO02719, RTMO00138, RTMO04026, RTMO00139, RTMO02716, RTMO00832

Subsystem: Glycolysis / Gluconeogenesis;Alanine and aspartate metabolism